1-Acyl-sn-glycero-3-phosphoglycerol (N-C16:1) metabolism (SMP0702120)

Organism: Vibrio cholerae serotype O1 (strain ATCC 39541 / Classical Ogawa 395 / O395)
Category: Metabolite Pathway / Metabolic
Propagated by homology from SMP0653504

Description
The metabolism of 1-Acyl-sn-glycero-3-phosphoethanolamine compounds represents a tightly coordinated sequence of biosynthetic and degradative processes that connect lipid metabolism with central carbon pathways such as glycolysis. The pathway typically begins with the formation of glycerol 3-phosphate, generated through the NADPH-dependent reduction of dihydroxyacetone phosphate (DHAP) by glycerol-3-phosphate dehydrogenase, linking the lipid pathway to glycolytic intermediates. This glycerol 3-phosphate then serves as a foundational scaffold for phospholipid biosynthesis. In the first acylation step, glycerol-3-phosphate acyltransferase transfers an acyl group from a corresponding acyl-CoA (such as lauroyl-, myristoyl-, or palmitoyl-CoA) to the sn-1 position, producing a lysophosphatidic acid (LysoPA) species. A second acyl chain, typically unsaturated, is added at the sn-2 position by 1-acylglycerol-3-phosphate O-acyltransferase, forming a fully acylated phosphatidic acid (PA). This PA is then activated by CDP-diglyceride synthetase using cytidine triphosphate (CTP) to yield CDP-diacylglycerol (CDP-DG), a key intermediate in the biosynthesis of phospholipids. Through the action of phosphatidylserine synthase, L-serine is incorporated to form phosphatidylserine (PS), which is subsequently decarboxylated by phosphatidylserine decarboxylase to produce phosphatidylethanolamine (PE). This PE can then undergo N-acylation of its ethanolamine headgroup, catalyzed by phospholipase A1, which transfers an additional acyl group (often saturated) from an acyl-CoA to form 1-Acyl-sn-glycero-3-phosphoethanolamine (N-acyl-PE). At this point, the N-acyl-PE molecule may function as a membrane-associated signaling or structural lipid. However, it can also be routed back into central metabolism. Glycerophosphoryl diester phosphodiesterase hydrolyzes the compound to yield 1-acyl-sn-glycerol 3-phosphate, ethanolamine, and a proton. The liberated ethanolamine is further catabolized by ethanolamine ammonia-lyase, which converts it into acetaldehyde and ammonia. Acetaldehyde is then oxidized by acetaldehyde dehydrogenase in the presence of NAD⁺ and Coenzyme A to form acetyl-CoA, a core metabolic intermediate that feeds directly into the TCA cycle or glycolysis via the acetyl-CoA.